Phenylalanine metabolism in Enterobacter asburiae (strain LF7a)
Subsystem of Path2Models BMID000000141014, a genome-scale metabolic model of Enterobacter asburiae (strain LF7a). It holds 21 reactions and 25 genes.
The model assigns no subsystems; reactions are grouped by the KEGG pathway of their KEGG reaction, so a group may be only a fragment of its pathway. Arrows are two-way because the pipeline did not curate directions.

reaction | equation | compartment | EC | gene rule | PMID
MNXR32168_i: L-Phenylalanine:2-oxoglutarate aminotransferase | 2-oxoglutarate + L-phenylalanine ⇌ keto-phenylpyruvate + L-glutamate | intracellular | 2.6.1.1, 2.6.1.24, 2.6.1.42, 2.6.1.5, 2.6.1.57, 2.6.1.58, 2.6.1.60, 2.6.1.7, 2.6.1.9 | Entas_0293 or Entas_2788 or Entas_1435 | -
MNXR59246_i: D-phenylalanine:acceptor oxidoreductase (deaminating) | H2O + D-phenylalanine zwitterion + an oxidized electron acceptor ⇌ NH4(+) + keto-phenylpyruvate + AH2 | intracellular | 1.4.99.1 | Entas_2501 | -
MNXR4149_i: Phenethylamine:oxygen oxidoreductase (deaminating) | H2O + dioxygen + phenylethylamine ⇌ NH4(+) + hydrogen peroxide + phenylacetaldehyde | intracellular | 1.4.3.21, 1.4.3.22, 1.4.3.4, 1.4.3.6 | Entas_2024 | -
MNXR706_i: 2-phenylacetamide amidohydrolase | H(+) + H2O + 2-phenylacetamide ⇌ H(+) + NH4(+) + phenylacetate | intracellular | 3.5.1.4 | Entas_2483 | -
MNXR7121_i: L-phenylalanine:NAD+ oxidoreductase (deaminating) | H2O + NAD(+) + L-phenylalanine ⇌ H(+) + NADH(2-) + NH4(+) + keto-phenylpyruvate | intracellular | 1.4.1.20, 1.4.1.9 | Entas_0293 or Entas_1435 or Entas_2788 | -
MNXR652_i: Phenylacetaldehyde:NAD+ oxidoreductase | H2O + phenylacetaldehyde + NAD(+) ⇌ 2 H(+) + NADH(2-) + phenylacetate | intracellular | 1.2.1.39, 1.2.1.5 | Entas_2022 | -
MNXR60328_i: (S)-3-hydroxyacyl-CoA:NAD+ oxidoreductase | H(+) + NADH(2-) + 3-oxoadipyl-CoA(5-) ⇌ 3-hydroxyadipyl-CoA + NAD(+) | intracellular | 1.1.1.157, 1.1.1.35 | Entas_2033 or Entas_3054 or Entas_4232 | -
MNXR60329_i: (3S)-3-hydroxyacyl-CoA hydro-lyase | H2O + 2,3-didehydroadipoyl-CoA ⇌ 3-hydroxyadipyl-CoA | intracellular | 4.2.1.17 | Entas_2031 or Entas_3054 or Entas_4232 | -
MNXR353_i: acetaldehyde:NAD+ oxidoreductase (CoA-acetylating) | H(+) + NADH(2-) + acetyl-CoA(4-) ⇌ CoA + acetaldehyde + NAD(+) | intracellular | 1.2.1.10 | Entas_2409 | -
MNXR4073_i: Phenylacetate:CoA ligase | diphosphate(3-) + AMP + phenylacetyl-CoA(4-) ⇌ CoA + ATP + phenylacetate | intracellular | 6.2.1.-, 6.2.1.30 | Entas_2036 | -
MNXR653_i: Aldehyde:NADP+ oxidoreductase | H2O + phenylacetaldehyde + NADP(+) ⇌ H(+) + H(+) + phenylacetate + NADPH | intracellular | 1.2.1.39, 1.2.1.5 | Entas_2022 | -
MNXR10200_i: L-Phenylalanine:oxygen oxidoreductase (deaminating) | H2O + dioxygen + L-phenylalanine ⇌ NH4(+) + keto-phenylpyruvate + hydrogen peroxide | intracellular | 1.4.3.2 | Entas_0293 or Entas_1435 or Entas_2788 | -
MNXR8072_i: L-phenylalanine:pyruvate aminotransferase | pyruvate + L-phenylalanine ⇌ keto-phenylpyruvate + L-alanine zwitterion | intracellular | 2.6.1.58 | Entas_0293 or Entas_1435 or Entas_2788 | -
MNXR3787_i: N-Benzoylglycine amidohydrolase | benzoate + glycine ⇌ N-benzoylglycine + H2O | intracellular | 3.5.1.32 | Entas_1442 | -
MNXR19039_i: 2-(1,2-epoxy-1,2-dihydrophenyl)acetyl-CoA isomerase | oxepin-CoA ⇌ 2-(1,2-epoxy-1,2-dihydrophenyl)acetyl-CoA | intracellular | 5.3.3.18 | Entas_2032 | -
MNXR19040_i: phenylacetyl-CoA:oxygen oxidoreductase (1,2-epoxidizing) | H2O + 2-(1,2-epoxy-1,2-dihydrophenyl)acetyl-CoA + NADP(+) ⇌ H(+) + dioxygen + phenylacetyl-CoA(4-) + NADPH | intracellular | 1.14.13.149 | Entas_2026 or Entas_2027 or Entas_2028 or Entas_2029 or Entas_2030 | -
MNXR59176_i: L-Phenylalanine:oxygen 2-oxidoreductase (decarboxylating) | dioxygen + L-phenylalanine ⇌ CO(2) + 2-phenylacetamide | intracellular | 1.11.1.21, 1.11.1.7 | Entas_4327 | -
MNXR61239_i: 2-oxepin-2(3H)-ylideneacetyl-CoA hydrolyase | H2O + oxepin-CoA ⇌ 3-oxo-5,6-dehydrosuberyl-CoA semialdehyde | intracellular | 3.7.1.16 | Entas_2025 | -
MNXR61234_i: 3-oxo-5,6-dehydrosuberyl-CoA semialdehyde:NADP+ oxidoreductase | H2O + 3-oxo-5,6-dehydrosuberyl-CoA semialdehyde + NADP(+) ⇌ 2 H(+) + 3-oxo-5,6-dehydrosuberyl-CoA + NADPH | intracellular | 1.17.1.7 | Entas_2025 | -
MNXR61240_i: R09839 | CoA + 3-oxo-5,6-dehydrosuberyl-CoA ⇌ acetyl-CoA(4-) + 2,3-didehydroadipoyl-CoA | intracellular | - | Entas_2032 or Entas_2035 | -
MNXR209_i: Succinyl-CoA:acetyl-CoA C-acyltransferase | CoA + 3-oxoadipyl-CoA(5-) ⇌ acetyl-CoA(4-) + succinyl-CoA(5-) | intracellular | 2.3.1.-, 2.3.1.16, 2.3.1.174 | Entas_2035 or Entas_3055 or Entas_4233 | -

Genes: Entas_2036, Entas_2024, Entas_0293, Entas_2788, Entas_1435, Entas_2501, Entas_2022, Entas_2483, Entas_1442, Entas_4327, Entas_2026, Entas_2027, Entas_2028, Entas_2029, Entas_2030, Entas_2032, Entas_2025, Entas_2035, Entas_2031, Entas_3054, Entas_4232, Entas_2033, Entas_3055, Entas_4233, Entas_2409